Retinol metabolism in Fructilactobacillus florum
Subsystem of Lactobacillus florum 2F (Tjmoutinho/Lactobacillus), a genome-scale metabolic model of Fructilactobacillus florum. It holds 4 reactions and 4 genes.
The model file names no subsystems; reactions are grouped by the subsystem or pathway that their identifiers have in BiGG, VMH, KEGG or MetaCyc, so a group may be only a fragment of its pathway.

reaction | equation | compartment | EC | gene rule | PMID
rxn01701_c: Palmitoyl-CoA:retinol O-acyltransferase | Palmitoyl-CoA + Retinol <-> CoA + Retinol palmitate | cytosol | 2.3.1.76 | 1221537_._3_._peg_._704 | -
rxn06160_c: Acyl-CoA:retinol O-acyltransferase | Retinol + Acyl-CoA <-> CoA + H+ + Retinyl ester | cytosol | 2.3.1.76 | 1221537_._3_._peg_._704 | -
rxn01530_c: Retinol:NAD+ oxidoreductase | NAD + Retinol <-> NADH + H+ + Retinal | cytosol | 1.1.1.1, 1.1.1.105 | 1221537_._3_._peg_._41 or 1221537_._3_._peg_._657 or 1221537_._3_._peg_._658 | -
rxn11892_c: Palmitoyl-CoA:retinol O-acyltransferase | Palmitoyl-CoA + 11-cis-Retinol <-> CoA + 11-cis-Retinyl palmitate | cytosol | 2.3.1.76 | 1221537_._3_._peg_._704 | -